Lactobacillus salivarius strain CCuG47825 (Tjmoutinho/Lactobacillus): genome-scale metabolic model of Ligilactobacillus salivarius
File 1624.62.xml in the GitHub repository Tjmoutinho/Lactobacillus.

The model has 1019 reactions, 1100 metabolites and 532 genes. Metabolites by compartment: cytosol 1012, extracellular 88.
The model file names no subsystems; reactions are grouped by the subsystem or pathway that their identifiers have in BiGG, VMH, KEGG or MetaCyc, so a group may be only a fragment of its pathway.

Subsystems (reactions, genes):
- Reactions with no subsystem: 271, 213
- Transport: 92, 71
- Exchange and demand reactions: 89, 0
- Purine metabolism: 44, 38
- Pyrimidine metabolism: 39, 38
- Glycolysis / Gluconeogenesis: 22, 33
- Glycine, serine and threonine metabolism: 18, 24
- Fatty acid biosynthesis: 18, 5
- Amino sugar and nucleotide sugar metabolism: 17, 20
- Porphyrin and chlorophyll metabolism: 16, 2
- Arginine and proline metabolism: 15, 17
- Galactose metabolism: 13, 15
- Pentose phosphate pathway: 13, 17
- Alanine, aspartate and glutamate metabolism: 12, 15
- Cysteine and methionine metabolism: 12, 14
- Ubiquinone and other terpenoid-quinone biosynthesis: 12, 6
- Pantothenate and CoA biosynthesis: 11, 6
- Glycerophospholipid metabolism: 10, 10
- Fructose and mannose metabolism: 10, 12
- One carbon pool by folate: 10, 6
- Pentose and glucuronate interconversions: 9, 14
- Propanoate metabolism: 8, 11
- Primary bile acid biosynthesis: 8, 4
- Pyruvate metabolism: 8, 14
- Terpenoid backbone biosynthesis: 8, 8
- Nicotinate and nicotinamide metabolism: 8, 11
- Peptidoglycan biosynthesis: 7, 4
- Streptomycin biosynthesis: 7, 9
- Fatty acid elongation: 7, 1
- Lysine biosynthesis: 7, 4
- Vitamin B6 metabolism: 7, 5
- Folate biosynthesis: 7, 4
- Naphthalene degradation: 7, 5
- Starch and sucrose metabolism: 6, 7
- Anthocyanin biosynthesis: 6, 1
- Thiamine metabolism: 6, 6
- Geraniol degradation: 5, 3
- Glyoxylate and dicarboxylate metabolism: 5, 5
- Glutathione metabolism: 4, 6
- Phenylalanine metabolism: 4, 4
- Glycerolipid metabolism: 4, 7
- Atrazine degradation: 4, 3
- Valine, leucine and isoleucine degradation: 4, 2
- Steroid biosynthesis: 4, 1
- Retinol metabolism: 4, 5
- Histidine metabolism: 4, 5
- Methane metabolism: 3, 5
- alpha-Linolenic acid metabolism: 3, 1
- Taurine and hypotaurine metabolism: 3, 6
- Fatty Acid Degradation: 3, 5
- Carbon fixation in photosynthetic organisms: 3, 4
- D-Alanine metabolism: 3, 3
- Phenylalanine, tyrosine and tryptophan biosynthesis: 3, 3
- superpathway of chorismate metabolism: 3, 2
- Drug metabolism - cytochrome P450: 3, 4
- Tryptophan metabolism: 3, 2
- D-Glutamine and D-glutamate metabolism: 3, 3
- Sphingolipid metabolism: 2, 2
- Benzoate degradation: 2, 3
- Limonene and pinene degradation: 2, 1
- glycerol-3-phosphate to cytochrome bo oxidase electron transfer: 2, 1
- beta-Alanine metabolism: 2, 2
- Ascorbate and aldarate metabolism: 2, 2
- Inositol phosphate metabolism: 2, 1
- Riboflavin metabolism: 2, 2
- Aminobenzoate degradation: 2, 2
- Ether lipid metabolism: 2, 1
- Polycyclic aromatic hydrocarbon degradation: 2, 1
- Lysine degradation: 2, 1
- Chloroalkane and chloroalkene degradation: 2, 4
- Carotenoid biosynthesis: 2, 4
- Glycosphingolipid biosynthesis - ganglio series: 2, 3
- Drug metabolism - other enzymes: 2, 3
- Tyrosine metabolism: 2, 6
- glycine betaine biosynthesis IV (from glycine): 2, 0
- S-adenosyl-L-methionine cycle I: 1, 1
- (aminomethyl)phosphonate degradation: 1, 1
- Phosphonate and phosphinate metabolism: 1, 1
- 2-deoxy-D-glucose 6-phosphate degradation: 1, 1
- pyruvate fermentation to opines: 1, 1
- L-proline biosynthesis II (from arginine): 1, 2
- poly(ribitol phosphate) wall teichoic acid biosynthesis I (B. subtilis): 1, 1
- fructan biosynthesis: 1, 2
- glycerol degradation I: 1, 3
- citrate lyase activation: 1, 2
- Butirosin and neomycin biosynthesis: 1, 1
- Clavulanic acid biosynthesis: 1, 2
- acetyl-CoA fermentation to butanoate II: 1, 1
- Synthesis and degradation of ketone bodies: 1, 1
- Lipoic acid metabolism: 1, 1
- succinoglycan biosynthesis: 1, 2
- Flavone and flavonol biosynthesis: 1, 1
- Butanoate metabolism: 1, 1
- rubber biosynthesis: 1, 1
- Nitrogen metabolism: 1, 1
- sophoraflavanone G biosynthesis: 1, 1
- galactitol degradation: 1, 2
- glycerol degradation V: 1, 3
- heterolactic fermentation: 1, 1
- ATP biosynthesis: 1, 5
- Citrate cycle (TCA cycle): 1, 1
- Lipopolysaccharide biosynthesis: 1, 1
- superpathway of methylglyoxal degradation: 1, 3
- aerobic respiration I (cytochrome c): 1, 3
- lactose degradation II: 1, 2
- Toluene degradation: 1, 1
- Penicillin and cephalosporin biosynthesis: 1, 1
- Cyanoamino acid metabolism: 1, 1
- Selenocompound metabolism: 1, 1
- Metabolism of xenobiotics by cytochrome P450: 1, 4
- L-methionine salvage from L-homocysteine: 1, 1
- L-lysine biosynthesis V: 1, 1
- Styrene degradation: 1, 1
- C5-Branched dibasic acid metabolism: 1, 1
- sedoheptulose bisphosphate bypass: 1, 3
- Polyketide sugar unit biosynthesis: 1, 1
- pentose phosphate pathway (oxidative branch) I: 1, 1
- 2'-deoxymugineic acid phytosiderophore biosynthesis: 1, 1
- superpathway of pentose and pentitol degradation: 1, 1
- superpathway of ergosterol biosynthesis I: 1, 0
- enterobacterial common antigen biosynthesis: 1, 0
- L-leucine degradation I: 1, 0
- L-isoleucine degradation I: 1, 0

Biomass reaction GramPositiveBiomass auto biomass: 41.2914 ATP + 0.00793966 NAD + 0.00793966 NADP + 0.00793966 CoA + 0.00793966 FAD + 0.00793966 Pyridoxal phosphate + 0.00793966 S-Adenosyl-L-methionine + 0.261005 L-Glutamate + 0.00793966 Heme + 0.00793966 Mn2+ + 0.409331 Glycine + 0.00793966 Zn2+ + 0.267561 L-Alanine + 0.0424026 GTP + 0.323695 L-Lysine + 0.148326 L-Aspartate + 0.00793966 GSH + 0.00793966 Sulfate + 0.193398 L-Arginine + 0.0261242 CTP + 0.261005 L-Glutamine + 0.216753 L-Serine + 0.00793966 TPP + 0.00793966 Cu2+ + 0.113498 L-Methionine + 0.0282247 UTP + 0.00793966 Ca2+ + 0.0544956 L-Tryptophan + 0.176189 L-Phenylalanine + 41.257 H+ + 0.11104 L-Tyrosine + 0.056954 L-Cysteine + 0.00793966 Tetrahydrofolate + 0.00793966 Cl- + 0.34746 L-Leucine + 0.0180487 dATP + 0.00793966 Putrescine + 0.0819482 L-Histidine + 0.161028 L-Proline + 0.148326 L-Asparagine + 0.00793966 Co2+ + 0.307716 L-Valine + 0.186842 L-Threonine + 0.00793966 Calomide + 0.00793966 10-Formyltetrahydrofolate + 0.00793966 K+ + 0.00793966 Riboflavin + 0.00882947 dGTP + 0.00793966 Mg + 0.00793966 Spermidine + 0.270429 L-Isoleucine + 0.00793966 5-Methyltetrahydrofolate + 0.00882947 dCTP + 0.0180487 TTP + 0.00793966 Siroheme + 0.00180606 Bactoprenyl diphosphate + 0.00793966 Fe2+ + 0.00793966 fe3 + 0.00180606 tcam + 0.00793966 ACP + 0.00793966 2-Demethylmenaquinone 8 + 0.00793966 Menaquinone 8 + 0.00858713 phosphatidylethanolamine dioctadecanoyl + 0.00858713 Phosphatidylglycerol dioctadecanoyl + 0.00793966 Ubiquinone-8 + 0.00180606 Peptidoglycan polymer (n subunits) + 0.00180606 glycerol teichoic acid (n=45), linked, unsubstituted + 0.00180606 glycerol teichoic acid (n=45), linked, D-ala substituted + 0.00180606 glycerol teichoic acid (n=45), linked, glucose substituted + 0.00858713 Diisoheptadecanoylphosphatidylethanolamine + 0.00858713 Dianteisoheptadecanoylphosphatidylethanolamine + 0.00858713 Diisoheptadecanoylphosphatidylglycerol + 0.00858713 Dianteisoheptadecanoylphosphatidylglycerol + 0.00180606 Stearoyllipoteichoic acid (n=24), linked, unsubstituted + 0.00180606 Isoheptadecanoyllipoteichoic acid (n=24), linked, unsubstituted + 0.00180606 Anteisoheptadecanoyllipoteichoic acid (n=24), linked, unsubstituted + 0.00180606 Stearoyllipoteichoic acid (n=24), linked, glucose substituted + 0.00180606 Isoheptadecanoyllipoteichoic acid (n=24), linked, glucose substituted + 0.00180606 Anteisoheptadecanoyllipoteichoic acid (n=24), linked, glucose substituted + 0.00180606 Stearoyllipoteichoic acid (n=24), linked, N-acetyl-D-glucosamine + 0.00180606 Isoheptadecanoyllipoteichoic acid (n=24), linked, N-acetyl-D-glucosamine + 0.00180606 Anteisoheptadecanoyllipoteichoic acid (n=24), linked, N-acetyl-D-glucosamine + 0.00180606 Stearoyllipoteichoic acid (n=24), linked, D-alanine substituted + 0.00180606 Isoheptadecanoyllipoteichoic acid (n=24), linked, D-alanine substituted + 0.00180606 Anteisoheptadecanoyllipoteichoic acid (n=24), linked, D-alanine substituted + 0.00858713 Stearoylcardiolipin (B. subtilis) + 0.00858713 Isoheptadecanoylcardiolipin (B. subtilis) + 0.00858713 Anteisoheptadecanoylcardiolipin (B. subtilis) + Protein biosynthesis + DNA replication + RNA transcription => 45.354 H2O + 41.257 ADP + 41.2491 Phosphate + 0.184903 PPi + 0.00793966 Dimethylbenzimidazole + 0.00793966 Cobinamide + Biomass + 0.00793966 apo-ACP + 0.00722423 Peptidoglycan polymer (n-1 subunits)